Bile acid metabolism in Bacillus cereus str Schrouff
Subsystem of AGORA2 Bacillus cereus str Schrouff, a genome-scale metabolic model of Bacillus cereus str Schrouff, version 2.01. It holds 3 reactions and 36 genes.

1. Glycodeoxycholate hydrolysis by bile salt hydrolase (EC 3.5.1.24)
   Glycodeoxycholic Acid + H2O → deoxycholic acid + Glycine + H+  (extracellular space)
   Genes: WP_016077339.1 or IAW_RS25810 or WP_000875666.1 or WP_001181415.1 or IAW_RS19890 or WP_016077648.1 or IAW_RS30385 or IAW_RS05860 or IAW_RS01065 or WP_016077602.1 or IAW_RS25030 or IAW_RS05850 or WP_016077206.1 or IAW_RS07215 or WP_033668942.1 or WP_000540542.1 or IAW_RS29305 or WP_016078283.1 or WP_000540666.1 or IAW_RS08540 or WP_001240655.1 or IAW_RS19815 or IAW_RS22965 or IAW_RS13730 or WP_000135285.1 or IAW_RS06630 or WP_016077376.1 or WP_016078399.1 or WP_016078907.1 or IAW_RS22770 or WP_000499489.1 or WP_016078050.1 or WP_016078053.1 or IAW_RS12375 or IAW_RS27585

2. rxn03289
   3alpha,7alpha,12alpha,24-Tetrahydroxy-5beta-cholestanoyl-CoA + NAD+ ⇌ 3alpha,7alpha,12alpha-trihydroxy-24-oxo-5beta-cholestan-26-oyl-CoA(4-) + H+ + NADH  (cytosol)
   Genes: IAW_RS21955

3. Taurodeoxycholate hydrolysis by bile salt hydrolase (EC 3.5.1.24)
   H2O + Taurodeoxycholic acid → deoxycholic acid + Taurine  (extracellular space)
   Genes: IAW_RS07215 or IAW_RS05850 or WP_016077206.1 or IAW_RS25030 or WP_016077602.1 or IAW_RS01065 or IAW_RS05860 or IAW_RS30385 or WP_016077648.1 or IAW_RS19890 or WP_001181415.1 or WP_000875666.1 or IAW_RS25810 or WP_016077339.1 or WP_016078053.1 or IAW_RS12375 or IAW_RS27585 or WP_000499489.1 or WP_016078050.1 or WP_016078907.1 or IAW_RS22770 or WP_016078399.1 or WP_016077376.1 or IAW_RS13730 or WP_000135285.1 or IAW_RS06630 or IAW_RS19815 or WP_001240655.1 or IAW_RS22965 or WP_016078283.1 or IAW_RS29305 or WP_000540666.1 or IAW_RS08540 or WP_000540542.1 or WP_033668942.1

Genes: WP_016077339.1, IAW_RS25810, WP_000875666.1, WP_001181415.1, IAW_RS19890, WP_016077648.1, IAW_RS30385, IAW_RS05860, IAW_RS01065, WP_016077602.1, IAW_RS25030, IAW_RS05850, WP_016077206.1, IAW_RS07215, WP_033668942.1, WP_000540542.1, IAW_RS29305, WP_016078283.1, WP_000540666.1, IAW_RS08540, WP_001240655.1, IAW_RS19815, IAW_RS22965, IAW_RS13730, WP_000135285.1, IAW_RS06630, WP_016077376.1, WP_016078399.1, WP_016078907.1, IAW_RS22770, WP_000499489.1, WP_016078050.1, WP_016078053.1, IAW_RS12375, IAW_RS27585, IAW_RS21955